Path2Models BMID000000141638: Porphyrin and chlorophyll metabolism
Organism: Lactococcus lactis subsp. cremoris (strain SK11)
4 reactions and 3 genes.
The model assigns no subsystems; reactions are grouped by the KEGG pathway of their KEGG reaction, so a group may be only a fragment of its pathway. Arrows are two-way because the pipeline did not curate directions.

1. protoheme ferro-lyase (protoporphyrin-forming), EC 4.99.1.1
   2 H(+) + heme b <-> Fe(2+) + Protoporphyrin  (intracellular)
   Genes: LACR_1661
   KEGG R00310

2. L-glutamate:tRNA(Glu) ligase (AMP-forming), EC 6.1.1.17, 6.1.1.24
   ATP + L-glutamate + tRNA(Glu) <-> diphosphate(3-) + AMP + L-glutamyl-tRNA(Glu)  (intracellular)
   Genes: LACR_2346
   KEGG R05578

3. coproporphyrinogen-III:S-adenosyl-L-methionine oxidoreductase(decarboxylating), EC 1.3.99.22
   2 CO(2) + 2 5'-deoxyadenosine + protoporphyrinogen(2-) + 2 L-methionine zwitterion <-> 2 S-adenosyl-L-methionine + coproporphyrinogen III(4-)  (intracellular)
   Genes: LACR_1249
   KEGG R06895

4. Coproporphyrinogen:oxygen oxidoreductase(decarboxylating), EC 1.3.3.3
   2 H(+) + dioxygen + coproporphyrinogen III(4-) <-> 2 CO(2) + 2 H2O + protoporphyrinogen(2-)  (intracellular)
   Genes: LACR_1249
   KEGG R03220